AGORA2 Klebsiella oxytoca E718: Valine, leucine, and isoleucine metabolism
Organism: Klebsiella oxytoca E718
32 reactions and 39 genes.
Reactions are grouped by the subsystem they have in other AGORA2 strains.

1. acyl-CoA dehydrogenase (Isobutiryl-CoA), EC 1.3.8.1
   2 isobutyryl-CoA(4-) + O2 -> 2 2-Methylprop-2-enoyl-CoA + 2 H2O  (cytoplasm)
   Genes: A225_RS16715 or A225_RS05140

2. dihydroxy-acid dehydratase (2,3-dihydroxy-3-methylbutanoate), EC 4.2.1.9
   (R)-2,3-Dihydroxy-3-methylbutanoate -> 3-methyl-2-oxobutanoate + H2O  (cytoplasm)
   Genes: 1191061.3.134.peg

3. 3-methyl-2-oxobutanoate synthase, EC 2.3.3.13, 4.1.3.12
   3-Carboxy-3-hydroxy-4-methylpentanoate + CoA + H+ <-> 3-methyl-2-oxobutanoate + Acetyl-CoA + H2O  (cytoplasm)
   Genes: 1191061.3.4526.peg or 1191061.3.860.peg

4. Valine Transaminase, EC 2.6.1.42, 2.6.1.6
   2-Oxoglutarate + L-valine <-> 3-methyl-2-oxobutanoate + L-glutamate  (cytoplasm)
   Genes: 1191061.3.133_18.peg or 1191061.3.2128_18.peg

5. Valine-pyruvate aminotransferase, reversible, EC 2.6.1.66
   Pyruvate + L-valine <-> 3-methyl-2-oxobutanoate + L-alanine  (cytoplasm)
   Genes: 1191061.3.5572.peg

6. Isoleucine Transaminase, EC 2.6.1.42
   2-Oxoglutarate + L-isoleucine <-> 3-methyl-2-oxopentanoate + L-glutamate  (cytoplasm)
   Genes: 1191061.3.133_18.peg or 1191061.3.2128_18.peg

7. 2-oxoisovalerate dehydrogenase (acylating; 3-methyl-2-oxopentanoate), EC 1.2.1.25
   3-methyl-2-oxopentanoate + CoA + NAD+ -> 2-methylbutanoyl-CoA(4-) + CO2 + NADH  (cytoplasm)

8. (S)-2-methylbutanoyl-CoA:oxygen 2,3-oxidoreductase, EC 1.3.8.1
   2 2-methylbutanoyl-CoA(4-) + O2 -> 2 2-methylcrotonoyl-CoA(4-) + 2 H2O  (cytoplasm)
   Genes: A225_RS16715 or A225_RS05140

9. Leucine Transaminase, EC 2.6.1.42, 2.6.1.6, 2.6.1.67
   2-Oxoglutarate + L-leucine <-> 4-methyl-2-oxopentanoate + L-glutamate  (cytoplasm)
   Genes: 1191061.3.133_18.peg or 1191061.3.2128_18.peg

10. 2-oxoisovalerate dehydrogenase (acylating; 4-methyl-2-oxopentaoate), EC 1.2.1.25
   4-methyl-2-oxopentanoate + CoA + NAD+ <-> CO2 + Isovaleryl-CoA + NADH  (cytoplasm)

11. 3 hydroxyisobutyrate dehydrogenase, EC 1.1.1.31
   3-hydroxy-2-methylpropanoate + NAD+ -> 2-methyl-3-oxopropanoate + H+ + NADH  (cytoplasm)
   Genes: A225_RS01045 or A225_RS20765

12. methylmalonate-semialdehyde dehydrogenase, EC 1.2.1.27
   2-methyl-3-oxopropanoate + CoA + NAD+ -> CO2 + NADH + Propanoyl-CoA  (cytoplasm)
   Genes: A225_RS02440 or A225_RS02660

13. (2R,3S)-3-methylmalate:NAD+ oxidoreductase
   D-erythro-3-Methylmalate + NAD+ -> 2-Oxobutanoate + CO2 + NADH  (cytoplasm)
   Genes: 1191061.3.859.peg

14. (S)-2-Aceto-2-hydroxybutanoate pyruvate-lyase (carboxylating), EC 2.2.1.6
   2-Oxobutanoate + Hydroxy ethyl Thiamin diphosphate <-> (S)-2-Aceto-2-hydroxybutanoate + Thiamine diphosphate  (cytoplasm)
   Genes: 1191061.3.131_6.peg or 1191061.3.132_7.peg or 1191061.3.5728_7.peg or 1191061.3.5729_6.peg or 1191061.3.862_6.peg or 1191061.3.863_7.peg

15. (S)-2-Aceto-2-hydroxybutanoate isomerase, EC 1.1.1.86, 5.4.99.3
   (S)-2-Aceto-2-hydroxybutanoate <-> (R)-3-Hydroxy-3-methyl-2-oxopentanoate  (cytoplasm)
   Genes: A225_RS00670

16. (R)-2,3-Dihydroxy-3-methylpentanoate:NADP+ oxidoreductase, EC 1.1.1.86
   (R)-2,3-Dihydroxy-3-methylpentanoate + NADP+ <-> (R)-3-Hydroxy-3-methyl-2-oxopentanoate + H+ + NADPH  (cytoplasm)
   Genes: A225_RS00670

17. ketol-acid reductoisomerase (2-Acetolactate), EC 1.1.1.86
   (S)-2-Aceto-2-hydroxybutanoate + H+ + NADPH <-> (R)-2,3-Dihydroxy-3-methylpentanoate + NADP+  (cytoplasm)
   Genes: 1191061.3.137.peg

18. Dihydroxy-acid dehydratase (2,3-dihydroxy-3-methylpentanoate), EC 4.2.1.9
   (R)-2,3-Dihydroxy-3-methylpentanoate -> 3-methyl-2-oxopentanoate + H2O  (cytoplasm)
   Genes: 1191061.3.134.peg

19. pyruvatethiamin diphosphate acetaldehydetransferase, EC 2.2.1.6
   H+ + Pyruvate + Thiamine diphosphate -> CO2 + Hydroxy ethyl Thiamin diphosphate  (cytoplasm)
   Genes: A225_RS20850 or ((A225_RS18520 or A225_RS04300 or A225_RS28045 or A225_RS00640) and (A225_RS04305 or A225_RS28040 or A225_RS00645)) or A225_RS16470 or A225_RS04480

20. 2-Acetolactate pyruvate-lyase (carboxylating), EC 2.2.1.6
   (S)-2-Acetolactate + Thiamine diphosphate <-> Hydroxy ethyl Thiamin diphosphate + Pyruvate  (cytoplasm)
   Genes: 1191061.3.131_6.peg or 1191061.3.132_7.peg or 1191061.3.5728_7.peg or 1191061.3.5729_6.peg or 1191061.3.862_6.peg or 1191061.3.863_7.peg

21. Lipoamide synthase, EC 1.2.4.1
   S-Acetyldihydrolipoamide + Thiamine diphosphate -> Hydroxy ethyl Thiamin diphosphate + lipoamide  (cytoplasm)
   Genes: A225_RS04480

22. 3-isopropylmalate dehydrogenase (EC 1.1.1.85)
   3-Carboxy-2-hydroxy-4-methylpentanoate + NAD+ <-> 3-Carboxy-4-methyl-2-oxopentanoate + H+ + NADH  (cytoplasm)
   Genes: 1191061.3.859.peg

23. 2-Oxo-4-methyl-3-carboxypentanoate decarboxylation, EC 1.1.1.85
   3-Carboxy-4-methyl-2-oxopentanoate + H+ -> 4-methyl-2-oxopentanoate + CO2  (cytoplasm)

24. 3-isopropylmalate dehydratase, EC 4.2.1.33
   3-Carboxy-2-hydroxy-4-methylpentanoate <-> 2-Isopropylmaleate + H2O  (cytoplasm)
   Genes: 1191061.3.857_16.peg or 1191061.3.858_15.peg

25. 2-isopropylmalate hydratase, EC 4.2.1.33
   2-Isopropylmaleate + H2O <-> 3-Carboxy-3-hydroxy-4-methylpentanoate  (cytoplasm)
   Genes: 1191061.3.857_16.peg or 1191061.3.858_15.peg

26. ketol-acid reductoisomerase (2,3-dihydroxy-3-methylbutanoate), EC 1.1.1.86
   (R)-2,3-Dihydroxy-3-methylbutanoate + NADP+ <-> (S)-2-Acetolactate + H+ + NADPH  (cytoplasm)
   Genes: 1191061.3.137.peg

27. (S)-2-Acetolactate isomerase, EC 5.4.99.3, 1.1.1.86
   (S)-2-Acetolactate <-> 2-Oxo-3-hydroxyisovalerate  (cytoplasm)
   Genes: 1191061.3.137.peg

28. ketol-acid reductoisomerase (2,3-dihydroxy-3-methylbutanoate), EC 1.1.1.86
   (R)-2,3-Dihydroxy-3-methylbutanoate + NADP+ <-> 2-Oxo-3-hydroxyisovalerate + H+ + NADPH  (cytoplasm)
   Genes: 1191061.3.137.peg

29. 2-Methylacetyl-CoA thiolase, EC 2.3.1.16
   2-methylacetoacetyl-CoA(4-) + CoA -> Acetyl-CoA + Propanoyl-CoA  (cytoplasm)
   Genes: A225_RS20770 or A225_RS23600 or A225_RS23810 or A225_RS01040

30. Methylmalonyl Coenzyme A Decarboxylase, EC 4.1.1.9
   H+ + (S)-methylmalonyl-CoA(5-) -> CO2 + Propanoyl-CoA  (cytoplasm)
   Genes: A225_RS24190

31. methylmalonate-semialdehyde dehydrogenase (propanol), EC 1.2.1.27
   CoA + NAD+ + Propanal -> H+ + NADH + Propanoyl-CoA  (cytoplasm)
   Genes: A225_RS23320

32. methylmalonate-semialdehyde dehydrogenase (malonic semialdehyde), EC 1.2.1.27
   CoA + 3-oxopropanoate + NAD+ -> Acetyl-CoA + CO2 + NADH  (cytoplasm)
   Genes: A225_RS02440 or A225_RS02660

Genes: A225_RS00670, 1191061.3.4526.peg, 1191061.3.860.peg, 1191061.3.131_6.peg, 1191061.3.132_7.peg, 1191061.3.5728_7.peg, 1191061.3.5729_6.peg, 1191061.3.862_6.peg, 1191061.3.863_7.peg, A225_RS20850, A225_RS18520, A225_RS04300, A225_RS28045, A225_RS00640, A225_RS04305, A225_RS28040, A225_RS00645, A225_RS16470, A225_RS04480, A225_RS16715, A225_RS05140, 1191061.3.137.peg, 1191061.3.134.peg, A225_RS01045, A225_RS20765, 1191061.3.133_18.peg, 1191061.3.2128_18.peg, 1191061.3.859.peg, 1191061.3.857_16.peg, 1191061.3.858_15.peg, A225_RS20770, A225_RS23600, A225_RS23810, A225_RS01040, A225_RS24190, A225_RS02440, A225_RS02660, A225_RS23320, 1191061.3.5572.peg